Terpenoid backbone biosynthesis in Ruminococcus bicirculans ERR2221172
Subsystem of AGORA2 Ruminococcus bicirculans ERR2221172, a genome-scale metabolic model of Ruminococcus bicirculans ERR2221172, version 2.01. It holds 9 reactions and 8 genes.

1. 1-deoxy-D-xylulose 5-phosphate synthase (DXPS), EC 4.1.3.37
   Glyceraldehyde 3-phosphate + H+ + Pyruvate → CO2 + 1-deoxy-D-xylulose 5-phosphate  (cytosol)
   Genes: ERR2221172.contigs.RAST.CDS.2400 or ERR2221172.contigs.RAST.CDS.1869

2. 1-deoxy-D-xylulose reductoisomerase, reversible (DXPRIr), EC 1.1.1.267
   1-deoxy-D-xylulose 5-phosphate + H+ + NADPH ⇌ 2-C-methyl-D-erythritol 4-phosphate + NADP+  (cytosol)
   Genes: ERR2221172.contigs.RAST.CDS.2134

3. 2-C-methyl-D-erythritol 4-phosphate cytidylyltransferase (MEPCT), EC 2.7.7.60
   2-C-methyl-D-erythritol 4-phosphate + CTP + H+ → 4-(cytidine 5-diphospho)-2-C-methyl-D-erythritol + Diphosphate  (cytosol)
   Genes: ERR2221172.contigs.RAST.CDS.661 or ERR2221172.contigs.RAST.CDS.1457

4. 4-(cytidine 5-diphospho)-2-C-methyl-D-erythritol kinase (CDPMEK), EC 2.7.1.148
   4-(cytidine 5-diphospho)-2-C-methyl-D-erythritol + ATP → 2-phospho-4-(cytidine 5-diphospho)-2-C-methyl-D-erythritol + ADP + H+  (cytosol)
   Genes: ERR2221172.contigs.RAST.CDS.2077

5. 2-C-methyl-D-erythritol 2,4-cyclodiphosphate synthase (MECDPS), EC 4.6.1.12
   2-phospho-4-(cytidine 5-diphospho)-2-C-methyl-D-erythritol → 2-C-methyl-D-erythritol 2,4-cyclodiphosphate + CMP  (cytosol)
   Genes: ERR2221172.contigs.RAST.CDS.2072

6. 2C-methyl-D-erythritol 2,4 cyclodiphosphate dehydratase (MECDPDH2), EC 1.17.7.1
   2-C-methyl-D-erythritol 2,4-cyclodiphosphate + NADH → 1-hydroxy-2-methyl-2-(E)-butenyl 4-diphosphate + H2O + NAD+  (cytosol)
   Genes: ERR2221172.contigs.RAST.CDS.2132

7. 1-hydroxy-2-methyl-2-(E)-butenyl 4-diphosphate reductase (dmpp) (DMPPS), EC 1.17.1.2
   1-hydroxy-2-methyl-2-(E)-butenyl 4-diphosphate + H+ + NADH → Dimethylallyl diphosphate + H2O + NAD+  (cytosol)

8. prenyl transferase (PREN), EC 2.5.1.30
   Farnesyl diphosphate + 4 Isopentenyl diphosphate → all-trans-Heptaprenyl diphosphate + 4 Diphosphate  (cytosol)

9. all-trans-Heptaprenyltransferase (HETT), EC 2.5.1.90
   all-trans-Heptaprenyl diphosphate + Isopentenyl diphosphate → all-trans-Octaprenyl diphosphate + Diphosphate  (cytosol)

Genes: ERR2221172.contigs.RAST.CDS.2077, ERR2221172.contigs.RAST.CDS.2134, ERR2221172.contigs.RAST.CDS.2400, ERR2221172.contigs.RAST.CDS.1869, ERR2221172.contigs.RAST.CDS.2132, ERR2221172.contigs.RAST.CDS.2072, ERR2221172.contigs.RAST.CDS.661, ERR2221172.contigs.RAST.CDS.1457